One subsystem of filtered-Reactions.tbl (DriesClose/Validation-PaRMMoSaHN), a genome-scale metabolic model of an organism or community that the file does not name: 11 reactions and 5 genes.

reaction | equation | compartment | EC | gene rule | PMID
D-Ribulose-5-phosphate 3-epimerase | D-Ribulose5-phosphate <=> D-Xylulose5-phosphate | cytosol | 5.1.3.1 | HFBJIN_03000 or HFBJIN_06495 | -
D-Fructose 6-phosphate:D-glyceraldehyde-3-phosphate glycolaldehyde transferase | D-fructose-6-phosphate + Glyceraldehyde3-phosphate <=> D-Xylulose5-phosphate + D-Erythrose4-phosphate | cytosol | 2.2.1.1 | HFBJIN_12430 or HFBJIN_22695 or HFBJIN_23575 | -
Sedoheptulose-7-phosphate:D-glyceraldehyde-3-phosphate glycolaldehyde transferase | Glyceraldehyde3-phosphate + Sedoheptulose7-phosphate <=> ribose-5-phosphate + D-Xylulose5-phosphate | cytosol | 2.2.1.1 | HFBJIN_12430 or HFBJIN_22695 or HFBJIN_23575 | -
sedoheptulose-7-phosphate:D-glyceraldehyde-3-phosphate glycolaldehydetransferase | ribose-5-phosphate + Aminofructose 6-phosphate <=> Sedoheptulose7-phosphate + Iminoerythrose 4-phosphate | cytosol | 2.2.1.1 | HFBJIN_12430 or HFBJIN_22695 or HFBJIN_23575 | -
D-Sedoheptulose-7-phosphate:thiamin diphosphate glycolaldehydetransferase | TPP + Sedoheptulose7-phosphate <=> ribose-5-phosphate + 2-(1,2-Dihydroxyethyl)-TPP | cytosol | 2.2.1.1 | HFBJIN_12430 or HFBJIN_22695 or HFBJIN_23575 | -
D-xylulose-5-phosphate:thiamin diphosphate glycolaldehydetransferase | TPP + D-Xylulose5-phosphate <=> Glyceraldehyde3-phosphate + 2-(1,2-Dihydroxyethyl)-TPP | cytosol | 2.2.1.1 | HFBJIN_12430 or HFBJIN_22695 or HFBJIN_23575 | -
Sedoheptulose-7-phosphate:D-glyceraldehyde-3-phosphate glycolaldehyde transferase | Glyceraldehyde3-phosphate + Sedoheptulose7-phosphate <=> D-Xylulose5-phosphate + alpha-D-Ribose 5-phosphate | cytosol | 2.2.1.1 | HFBJIN_12430 or HFBJIN_22695 or HFBJIN_23575 | -
beta-D-Fructose 6-phosphate:D-glyceraldehyde-3-phosphate glycolaldehyde transferase | Glyceraldehyde3-phosphate + 6-O-phosphonato-beta-D-fructofuranose <=> D-Xylulose5-phosphate + D-Erythrose4-phosphate | cytosol | 2.2.1.1 | HFBJIN_12430 or HFBJIN_22695 or HFBJIN_23575 | -
sedoheptulose-7-phosphate:D-glyceraldehyde-3-phosphate glycolaldehydetransferase | Aminofructose 6-phosphate + alpha-D-Ribose 5-phosphate <=> Sedoheptulose7-phosphate + Iminoerythrose 4-phosphate | cytosol | 2.2.1.1 | HFBJIN_12430 or HFBJIN_22695 or HFBJIN_23575 | -
D-Sedoheptulose-7-phosphate:thiamin diphosphate glycolaldehydetransferase | TPP + Sedoheptulose7-phosphate <=> 2-(1,2-Dihydroxyethyl)-TPP + alpha-D-Ribose 5-phosphate | cytosol | 2.2.1.1 | HFBJIN_12430 or HFBJIN_22695 or HFBJIN_23575 | -
Ribulose Phosphate 3 Epimerase | L-ribulose-5-phosphate <=> L-Xylulose 5-phosphate | cytosol | 5.1.3.1 | HFBJIN_03000 or HFBJIN_06495 | -

Subsystem: pentose phosphate pathway (partial)